A KEGG organism pathway
Organism: Campylobacter lari RM16701 (Prokaryotes > Bacteria > Campylobacterota > Campylobacter)
Genes are placed on KEGG's reference pathway by orthology. The organism may not use every step.

## Reaction sequence 1 (genes listed for only part of it)
Step 1: D-Erythrose 4-phosphate <=> 4-Phospho-D-erythronate. Reaction R01825. No gene is listed for this step.
Step 2: 4-Phospho-D-erythronate <=> 2-Oxo-3-hydroxy-4-phosphobutanoate. Reaction R04210. No gene is listed for this step.
Step 3: 2-Oxo-3-hydroxy-4-phosphobutanoate <=> O-Phospho-4-hydroxy-L-threonine. O-Phospho-4-hydroxy-L-threonine + 2-Oxoglutarate <=> 2-Oxo-3-hydroxy-4-phosphobutanoate + L-Glutamate (R05085, EC 2.6.1.52). Catalysed by phosphoserine aminotransferase: serC (UPTC16701_1317).
Step 4: O-Phospho-4-hydroxy-L-threonine => 2-Amino-3-oxo-4-phosphonooxybutyrate. O-Phospho-4-hydroxy-L-threonine + NAD+ <=> 2-Amino-3-oxo-4-phosphonooxybutyrate + NADH + H+ (R05681, EC 1.1.1.262). Catalysed by 4-hydroxythreonine-4-phosphate dehydrogenase: pdxA (UPTC16701_0898).
Step 5: 2-Amino-3-oxo-4-phosphonooxybutyrate => 3-Amino-2-oxopropyl phosphate. 2-Amino-3-oxo-4-phosphonooxybutyrate <=> 3-Amino-2-oxopropyl phosphate + CO2 (R07406, EC 1.1.1.262). Catalysed by 4-hydroxythreonine-4-phosphate dehydrogenase: pdxA.
Step 6: 3-Amino-2-oxopropyl phosphate => Pyridoxine phosphate. 3-Amino-2-oxopropyl phosphate + 1-Deoxy-D-xylulose 5-phosphate <=> Pyridoxine phosphate + Orthophosphate + 2 H2O (R05838, EC 2.6.99.2). Catalysed by pyridoxine 5-phosphate synthase: pdxJ (UPTC16701_0899).
Step 7: Pyridoxine phosphate => Pyridoxal phosphate. Reaction R00278. No gene is listed for this step.

## Further reactions
- O-Phospho-4-hydroxy-L-threonine => 4-Hydroxy-L-threonine. O-Phospho-4-hydroxy-L-threonine + H2O <=> 4-Hydroxy-L-threonine + Orthophosphate (R05086, EC 4.2.3.1). Catalysed by threonine synthase: thrC (UPTC16701_0867).

The pathway described above: Vitamin B6 metabolism - Campylobacter lari RM16701
KEGG pathway clr00750
Class: Metabolism > Metabolism of cofactors and vitamins
